Cardiolipin Biosynthesis CL(22:6(4Z,7Z,10Z,13Z,16Z,19Z)/16:1(9Z)/18:1(9Z)/22:6(4Z,7Z,10Z,13Z,16Z,19Z)) (SMP0317228)

Organism: Mus musculus
Category: Metabolite Pathway / Metabolic

Summary:
Cardiolipin (CL) is an important component of the inner mitochondrial membrane where it constitutes about 20% of the total lipid composition. It is essential for the optimal function of numerous enzymes that are involved in mitochondrial energy metabolism (Wikipedia). Cardiolipin biosynthesis occurs mainly in the mitochondria, but there also exists an alternative synthesis route for CDP-diacylglycerol that takes place in the endoplasmic reticulum. This second route may supplement this pathway. All membrane-localized enzymes are coloured dark green in the image. First, dihydroxyacetone phosphate (or glycerone phosphate) from glycolysis is used by the cytosolic enzyme glycerol-3-phosphate dehydrogenase [NAD(+)] to synthesize sn-glycerol 3-phosphate. Second, the mitochondrial outer membrane enzyme glycerol-3-phosphate acyltransferase esterifies an acyl-group to the sn-1 position of sn-glycerol 3-phosphate to form 1-acyl-sn-glycerol 3-phosphate (lysophosphatidic acid or LPA). Third, the enzyme 1-acyl-sn-glycerol-3-phosphate acyltransferase converts LPA into phosphatidic acid (PA or 1,2-diacyl-sn-glycerol 3-phosphate) by esterifying an acyl-group to the sn-2 position of the glycerol backbone. PA is then transferred to the inner mitochondrial membrane to continue cardiolipin synthesis. Fourth, magnesium-dependent phosphatidate cytidylyltransferase catalyzes the conversion of PA into CDP-diacylglycerol. Fifth, CDP-diacylglycerol--glycerol-3-phosphate 3-phosphatidyltransferase synthesizes phosphatidylglycerophosphate (PGP). Sixth, phosphatidylglycerophosphatase and protein-tyrosine phosphatase dephosphorylates PGP to form phosphatidylglycerol (PG). Last, cardiolipin synthase catalyzes the synthesis of cardiolipin by transferring a phosphatidyl group from a second CDP-diacylglycerol to PG. It requires a divalent metal cation cofactor.

References:
PMID 3027100, PMID 3755721, PMID 3015943, PMID 1721057, PMID 16682971, PMID 16141072